Empty model structure (CompBtBs/DenoisingFBA): Transport, Mitochondrial
Organism: Homo sapiens
33 reactions and 19 genes.
The model file names no subsystems; reactions are grouped by the subsystem or pathway that their identifiers have in BiGG, VMH, KEGG or MetaCyc, so a group may be only a fragment of its pathway.

reaction | equation | compartment | EC | gene rule | PMID
ANT | ADPc [cytosol] + ATPm [mitochondrium] → ADPm [mitochondrium] + ATPc [cytosol] | several | 2.7.4.6 | SLC25A5 or SLC25A4 or ENSG00000169100 | -
TransportCO2 | CO2c [cytosol] ⇌ CO2m [mitochondrium] | several | - | - | -
TransportO2 | O2c [cytosol] → O2m [mitochondrium] | several | - | - | -
GNT | GDPc [cytosol] + GTPm [mitochondrium] ⇌ GDPm [mitochondrium] + GTPc [cytosol] | several | - | ENSG00000169100 | -
AQP8 | H2Oc [cytosol] ⇌ H2Om [mitochondrium] | several | - | AQP8 | -
TransportNH3 | NH3c [cytosol] ⇌ NH3m [mitochondrium] | several | - | - | -
TransportGLU5SA | Lglu5semialdehydem [mitochondrium] ⇌ Lglu5semialdehydec [cytosol] | several | - | - | -
TransportHMGCoA | HMGCoAm [mitochondrium] ⇌ HMGCoAc [cytosol] | several | - | - | -
TransportLeu | leucinec [cytosol] → leucinem [mitochondrium] | several | - | - | -
TransportVal | valinec [cytosol] → valinem [mitochondrium] | several | - | - | -
TransportSer | serinec [cytosol] → serinem [mitochondrium] | several | - | - | -
TransportGly | glycinec [cytosol] ⇌ glycinem [mitochondrium] | several | - | - | -
mlthf Transport | 5_10methyleneTHFc [cytosol] ⇌ 5_10methyleneTHFm [mitochondrium] | several | - | - | -
Transport_folate | folatec [cytosol] → folatem [mitochondrium] | several | - | SLC25A32 | -
TransportFormate | formatem [mitochondrium] ⇌ formatec [cytosol] | several | - | - | -
FumSucAntiporter | fumaratec [cytosol] + succinatem [mitochondrium] ⇌ fumaratem [mitochondrium] + succinatec [cytosol] | several | - | SLC25A10 | -
SLC25A10 | fumaratec [cytosol] + Pim [mitochondrium] ⇌ fumaratem [mitochondrium] + Pic [cytosol] | several | - | SLC25A10 | -
TrasportGSH | GSHc [cytosol] + Pim [mitochondrium] ⇌ GSHm [mitochondrium] + Pic [cytosol] | several | - | SLC25A10 | -
SLC25A2 | Hc [cytosol] + Pic [cytosol] → Hm [mitochondrium] + Pim [mitochondrium] | several | - | SLC25A3 | -
MPC | Hc [cytosol] + pyruvatec [cytosol] ⇌ Hm [mitochondrium] + pyruvatem [mitochondrium] | several | - | MPC1 or MPC2 or SLC16A1 | -
SLC25A1 | citratem [mitochondrium] + Hm [mitochondrium] + malatec [cytosol] ⇌ citratec [cytosol] + Hc [cytosol] + malatem [mitochondrium] | several | - | SLC25A1 | -
GluCarrier | glutamatec [cytosol] + Hc [cytosol] → glutamatem [mitochondrium] + Hm [mitochondrium] | several | - | SLC25A22 or SLC25A18 | -
TransportLys | Hm [mitochondrium] + lysinec [cytosol] → Hc [cytosol] + lysinem [mitochondrium] | several | - | SLC25A15 or SLC25A2 | -
GLAST | aspartatem [mitochondrium] + glutamatec [cytosol] + Hc [cytosol] → aspartatec [cytosol] + glutamatem [mitochondrium] + Hm [mitochondrium] | several | - | SLC25A13 or SLC25A12 | -
Transport3SALA | 3sulfinoalaninec [cytosol] + aspartatem [mitochondrium] ⇌ 3sulfinoalaninem [mitochondrium] + aspartatec [cytosol] | several | - | SLC25A13 or SLC25A12 | -
ORNT | citrullinem [mitochondrium] + Hc [cytosol] + ornithinec [cytosol] → citrullinec [cytosol] + Hm [mitochondrium] + ornithinem [mitochondrium] | several | - | SLC25A15 or SLC25A2 | -
Transport4mop | 4mopc [cytosol] + Hc [cytosol] → 4mopm [mitochondrium] + Hm [mitochondrium] | several | - | - | -
Transport3mob | 3mobc [cytosol] + Hc [cytosol] → 3mobm [mitochondrium] + Hm [mitochondrium] | several | - | - | -
SLC25A11 | AKGc [cytosol] + malatem [mitochondrium] ⇌ AKGm [mitochondrium] + malatec [cytosol] | several | - | SLC25A11 or SLC25A10 | -
translocase | carnitinem [mitochondrium] + palmitoyl_carnitinec [cytosol] ⇌ carnitinec [cytosol] + palmitoyl_carnitinem [mitochondrium] | several | - | SLC25A20 | -
TransportPropCoA | propCoAc [cytosol] → propCoAm [mitochondrium] | several | - | - | -
Transport_glycerol3P | glycerol3Pc [cytosol] → glycerol3Pm [mitochondrium] | several | - | - | -
Transport_DHAP | DHAPm [mitochondrium] → DHAPc [cytosol] | several | - | - | -